One subsystem of new_model_v3 (LewisLabUCSD/celegans_reconciliation), a genome-scale metabolic model of an organism or community that the file does not name: 28 reactions and 27 genes.

reaction | equation | compartment | EC | gene rule | PMID
NADPH2:quinone oxidoreductase | H+ + NADPH + Ubiquinone => NADP+ + Ubiquinol | cytosol | - | F39B2.3 | -
diphosphate phosphohydrolase | H2O + Diphosphate => H+ + 2 Phosphate | cytosol | - | C13C4.4 | -
diphosphate phosphohydrolase | H2O + Diphosphate => H+ + 2 Phosphate | mitochondrion | - | C47E12.4 | -
artificial quinone conversion (q8 to q pool) | Ubiquinone-8 => Ubiquinone | mitochondrion | - | NA | -
artificial quinone conversion (q9 to q pool) | Ubiquinone-9 => Ubiquinone | mitochondrion | - | NA | -
NADH:ferricytochrome-b5 oxidoreductase | H+ + NADH + 2 Ferricytochrome b5 <=> NAD+ + 2 Ferrocytochrome b5 | cytosol | - | T05H4.4 or T05H4.5 | -
NADPH:ferricytochrome-b5 oxidoreductase | H+ + NADPH + 2 Ferricytochrome b5 <=> NADP+ + 2 Ferrocytochrome b5 | cytosol | - | K10D2.6 | -
2-alkenal reductase | H+ + NADPH + Hexadecenal => NADP+ + Hexadecanal | cytosol | - | unknown gene | -
D-alanine:oxygen oxidoreductase (deaminating) | H2O + O2 + D-Alanine => Pyruvate + Hydrogen peroxide + Ammonium | cytosol | - | Y69A2AR.5 | -
NADPH:oxygen oxidoreductase | H+ + NADPH + O2 => NADP+ + Hydrogen peroxide | cytosol | - | F56C11.1 | -
NADH:oxygen oxidoreductase | H+ + NADH + O2 => NAD+ + Hydrogen peroxide | cytosol | - | F56C11.1 | -
thiosulfate:cyanide sulfurtranserase | Hydrogen cyanide + Thiosulfate <=> H+ + Sulfite + Thiocyanate | mitochondrion | - | D2023.5 or H12D21.4 or H12D21.7 or F11G11.9 or Y59H11AM.2 or Y59H11AM.3 or R186.6 | -
Adenosine 3,5-bisphosphate 3-phosphohydrolase | H2O + Adenosine 3,5-bisphosphate => AMP + Phosphate | cytosol | - | ZK430.2 or Y6B3B.5 | -
inorganic triphosphatase (mitochondrial) | H2O + Inorganic triphosphate => H+ + Phosphate + Diphosphate | mitochondrion | - | unknown gene | -
thiosulfate:cyanide sulfurtranserase | Hydrogen cyanide + Thiosulfate <=> H+ + Sulfite + Thiocyanate | cytosol | - | D2023.5 or H12D21.4 or H12D21.7 or F11G11.9 or Y59H11AM.2 or Y59H11AM.3 or R186.6 | -
3-mercaptopyruvate:cyanide sulfurtransferase | Mercaptopyruvate + Hydrogen cyanide => H+ + Pyruvate + Thiocyanate | cytosol | - | D2023.5 or H12D21.4 or H12D21.7 or F11G11.9 or Y59H11AM.2 or Y59H11AM.3 or R186.6 | -
Trihexosylceramide galactohydrolase | H2O + trihexosyl ceramide <=> D-Galactose + galactosyl glucosyl ceramide | cytosol | - | R07B7.11 | -
Trihexosylceramide N-acetylhexosaminohydrolase | trihexosyl ceramide + N-Acetyl-D-galactosamine <=> H2O + globoside | cytosol | - | T14F9.3 or C14C11.3 or Y39A1C.4 or Y51F10.5 or Y70D2A.2 | -
alpha-N-Acetyl-D-galactosaminide N-acetylgalactosaminohydrolase | globoside + N-Acetyl-D-galactosamine <=> H2O + Forssman hapten | cytosol | - | R07B7.11 | -
Forssman hapten demand | Forssman hapten => | cytosol | - | NA | -
oxidation of quinone | Ubiquinol => Ubiquinone | cytosol | - | NA | - Closed in the default model.
vitamin C demand | L-Ascorbate => | cytosol | - | NA | -
dihydrobiopterin demand | 6,7-Dihydrobiopterin => | cytosol | - | NA | -
tmao and urea demand for osmotic balancing | 2 Urea + Trimethylamine N-oxide => | cytosol | - | NA | -
cyclopropane fatty acid demand | cis-3,4-methylenedecanoyl coa => CoA | mitochondrion | - | NA | -
Diiodotyrosine demand | 3,5-Diiodo-L-tyrosine => | cytosol | - | NA | -
electron transfer flavoprotein | FADH2 + Electron transfer flavoprotein oxidized => FAD + Electron transfer flavoprotein reduced | mitochondrion | - | NA | -
Electron-transferring-flavoprotein:ubiquinone oxidoreductase | Ubiquinone + Electron transfer flavoprotein reduced => Ubiquinol + Electron transfer flavoprotein oxidized | mitochondrion | - | C05D11.12 and (F27D4.1 and F23C8.5) | -

Genes: F39B2.3, C13C4.4, C47E12.4, NA, T05H4.4, T05H4.5, Y69A2AR.5, F56C11.1, D2023.5, H12D21.4, H12D21.7, F11G11.9, Y59H11AM.2, Y59H11AM.3, R186.6, ZK430.2, Y6B3B.5, C05D11.12, F27D4.1, F23C8.5, K10D2.6, R07B7.11, T14F9.3, C14C11.3, Y39A1C.4, Y51F10.5, Y70D2A.2

Subsystem: Miscellaneous